De Novo Triacylglycerol Biosynthesis TG(a-21:0/a-21:0/i-24:0) (SMP0110574, PW111617)

Organism: Bos taurus
Category: Metabolic

Description
A triglyceride (TG, triacylglycerol, TAG, or triacylglyceride) is an ester derived from glycerol and three fatty acids. Triglycerides are the main constituents of body fat in humans and other animals, as well as vegetable fat. They are also present in the blood to enable the bidirectional transference of adipose fat and blood glucose from the liver, and are a major component of human skin oils (Wikipedia). De novo biosynthesis of triglycerides is also known as the phosphatidic acid pathway, and it is mainly associated with the liver and adipose tissue. All membrane-localized enzymes are coloured dark green in the image. First, dihydroxyacetone phosphate (or glycerone phosphate) from glycolysis is used by the cytosolic enzyme glycerol-3-phosphate dehydrogenase [NAD(+)] to synthesize sn-glycerol 3-phosphate. Second, the mitochondrial outer membrane enzyme glycerol-3-phosphate acyltransferase esterifies an acyl-group to the sn-1 position of sn-glycerol 3-phosphate to form 1-acyl-sn-glycerol 3-phosphate (lysophosphatidic acid or LPA). The next three steps are localized to the endoplasmic reticulum membrane. The enzyme 1-acyl-sn-glycerol-3-phosphate acyltransferase converts LPA into phosphatidic acid (1,2-diacyl-sn-glycerol 3-phosphate) by esterifying an acyl-group to the sn-2 position of the glycerol backbone. Next, magnesium-dependent phosphatidate phosphatase catalyzes the conversion of phosphatidic acid into diacylglycerol. Last, the enzyme diacylglycerol O-acyltransferase synthesizes triacylglycerol from diacylglycerol and a fatty acyl-CoA.

Reactions and transport
1. NADH + Dihydroxyacetone phosphate + Hydrogen Ion => NAD + Glycerol 3-phosphate; enzyme: Glycerol-3-phosphate dehydrogenase [NAD(+)], cytoplasmic (GPD1)
2. Anteisoheneicosanoyl-CoA + Glycerol 3-phosphate => Coenzyme A + LPA(a-21:0/0:0); enzyme: Dihydroxyacetone phosphate acyltransferase (GNPAT)
3. Transport: LPA(a-21:0/0:0) [Mitochondrial Outer Membrane] => LPA(a-21:0/0:0) [Endoplasmic Reticulum Membrane]
4. Anteisoheneicosanoyl-CoA + LPA(a-21:0/0:0) => Coenzyme A + PA(a-21:0/a-21:0); enzyme: 1-acyl-sn-glycerol-3-phosphate acyltransferase alpha (AGPAT1)
5. Water + PA(a-21:0/a-21:0) => DG(a-21:0/a-21:0/0:0) + Phosphate; enzyme: Lipin 1 (LPIN1)
6. Isotetracosanoyl-CoA + DG(a-21:0/a-21:0/0:0) => Coenzyme A + TG(a-21:0/a-21:0/i-24:0); enzyme: Diacylglycerol O-acyltransferase 1 (DGAT1)

Linked pathways
Glycolysis via Dihydroxyacetone phosphate

Proteins
Glycerol-3-phosphate dehydrogenase [NAD(+)], cytoplasmic (GPD1, Q5EA88); Dihydroxyacetone phosphate acyltransferase (GNPAT, A4IF87); Lipin 1 (LPIN1, E1BPE8); Diacylglycerol O-acyltransferase 1 (DGAT1, Q8MK44); 1-acyl-sn-glycerol-3-phosphate acyltransferase alpha (AGPAT1, Q95JH2)

Metabolites
Anteisoheneicosanoyl-CoA; Coenzyme A; DG(a-21:0/a-21:0/0:0); Dihydroxyacetone phosphate; Glycerol 3-phosphate; Hydrogen Ion; Isotetracosanoyl-CoA; LPA(a-21:0/0:0); NAD; NADH; PA(a-21:0/a-21:0); Phosphate; TG(a-21:0/a-21:0/i-24:0); Water